One subsystem of KBase model GCF_000020145.1, a genome-scale metabolic model of Elusimicrobium minutum Pei191: 39 reactions and 14 genes.
The model file names no subsystems; reactions are grouped by the subsystem or pathway that their identifiers have in BiGG, VMH, KEGG or MetaCyc, so a group may be only a fragment of its pathway.

1. Lead (Pb+2) ABC transporter
   H2O [cytosol] + ATP [cytosol] + Pb [cytosol] → ADP [cytosol] + Phosphate [cytosol] + H+ [cytosol] + Pb [extracellular space]
   Genes: EMIN_RS05810

2. oligopeptide-transporting ATPase, EC 3.6.3.23, 3.A.1.5.-
   H2O [cytosol] + ATP [cytosol] + L-alanylglycine [extracellular space] → ADP [cytosol] + Phosphate [cytosol] + H+ [cytosol] + L-alanylglycine [cytosol]
   Genes: EMIN_RS06290 or EMIN_RS06275 or EMIN_RS00680

3. Dipeptide transport via ABC system (ala-thr), EC 3.A.1.5.-
   H2O [cytosol] + ATP [cytosol] + ala-L-Thr-L [extracellular space] → ADP [cytosol] + Phosphate [cytosol] + H+ [cytosol] + ala-L-Thr-L [cytosol]
   Genes: EMIN_RS06290 or EMIN_RS06275 or EMIN_RS00680

4. phosphate ABC transporter permease protein
   PPi [cytosol] + H+ [cytosol] → PPi [extracellular space] + H+ [extracellular space]
   Genes: EMIN_RS00220

5. Dipeptide transport via ABC system (ala-glu), EC 3.A.1.5.-
   H2O [cytosol] + ATP [cytosol] + ala-L-glu-L [extracellular space] → ADP [cytosol] + Phosphate [cytosol] + H+ [cytosol] + ala-L-glu-L [cytosol]
   Genes: EMIN_RS06290 or EMIN_RS06275 or EMIN_RS00680

6. salicin transport via PEP:Pyr PTS
   Phosphoenolpyruvate [cytosol] + Salicin [extracellular space] ⇌ Pyruvate [cytosol] + Salicin-6P [cytosol]
   Genes: EMIN_RS06875 and EMIN_RS00670

7. oligopeptide-transporting ATPase, EC 3.6.3.23, 3.A.1.5.-
   H2O [cytosol] + ATP [cytosol] + Cys-Gly [extracellular space] → ADP [cytosol] + Phosphate [cytosol] + H+ [cytosol] + Cys-Gly [cytosol]
   Genes: EMIN_RS06290 or EMIN_RS06275 or EMIN_RS00680

8. oligopeptide-transporting ATPase, EC 3.6.3.23, 3.A.1.5.-
   H2O [cytosol] + ATP [cytosol] + Gly-Met [extracellular space] → ADP [cytosol] + Phosphate [cytosol] + H+ [cytosol] + Gly-Met [cytosol]
   Genes: EMIN_RS06290 or EMIN_RS06275 or EMIN_RS00680

9. Hexadecanoate transport via proton symport
   H+ [extracellular space] + Palmitate [extracellular space] ⇌ H+ [cytosol] + Palmitate [cytosol]
   Genes: EMIN_RS04665 and EMIN_RS05115

10. oligopeptide-transporting ATPase, EC 3.6.3.23, 3.A.1.5.-
   H2O [cytosol] + ATP [cytosol] + ala-L-asp-L [extracellular space] → ADP [cytosol] + Phosphate [cytosol] + H+ [cytosol] + ala-L-asp-L [cytosol]
   Genes: EMIN_RS06290 or EMIN_RS06275 or EMIN_RS00680

11. Gly-Phe ABC transporters, EC 3.A.1.5.-
   H2O [cytosol] + ATP [cytosol] + Gly-Phe [extracellular space] → ADP [cytosol] + Phosphate [cytosol] + H+ [cytosol] + Gly-Phe [cytosol]
   Genes: EMIN_RS06290 or EMIN_RS06275 or EMIN_RS00680

12. Gly-Cys ABC transporters, EC 3.A.1.5.-
   H2O [cytosol] + ATP [cytosol] + Gly-Cys [extracellular space] → ADP [cytosol] + Phosphate [cytosol] + H+ [cytosol] + Gly-Cys [cytosol]
   Genes: EMIN_RS06290 or EMIN_RS06275 or EMIN_RS00680

13. oligopeptide-transporting ATPase, EC 3.6.3.23, 3.A.1.5.-
   H2O [cytosol] + ATP [cytosol] + Gly-Gln [extracellular space] → ADP [cytosol] + Phosphate [cytosol] + H+ [cytosol] + Gly-Gln [cytosol]
   Genes: EMIN_RS06290 or EMIN_RS06275 or EMIN_RS00680

14. glycine reversible transport via sodium symport
   Glycine [extracellular space] + Na+ [extracellular space] ⇌ Glycine [cytosol] + Na+ [cytosol]
   Genes: EMIN_RS03465

15. Inorganic phosphate transporter, EC 2.A.20.-.-
   Phosphate [cytosol] + H+ [cytosol] → Phosphate [extracellular space] + H+ [extracellular space]
   Genes: EMIN_RS00220

16. ZN2t4
   Zn2+ [cytosol] + H+ [extracellular space] + K+ [extracellular space] ⇌ Zn2+ [extracellular space] + H+ [cytosol] + K+ [cytosol]
   Genes: EMIN_RS04675

17. Gly-Try ABC transporters, EC 3.A.1.5.-
   H2O [cytosol] + ATP [cytosol] + Gly-Tyr [extracellular space] → ADP [cytosol] + Phosphate [cytosol] + H+ [cytosol] + Gly-Tyr [cytosol]
   Genes: EMIN_RS06290 or EMIN_RS06275 or EMIN_RS00680

18. Tetradecanoate transport via proton symport
   H+ [extracellular space] + Myristic acid [extracellular space] ⇌ H+ [cytosol] + Myristic acid [cytosol]
   Genes: EMIN_RS04665 and EMIN_RS05115

19. cobalt transport in/out via permease (no H+)
   Co2+ [cytosol] ⇌ Co2+ [extracellular space]
   Genes: EMIN_RS00100

20. chlorideion transport out via diffusion
   Cl- [cytosol] ⇌ Cl- [extracellular space]
   Genes: EMIN_RS05910

21. oligopeptide-transporting ATPase, EC 3.6.3.23, 3.A.1.5.-
   H2O [cytosol] + ATP [cytosol] + Ala-Leu [extracellular space] → ADP [cytosol] + Phosphate [cytosol] + H+ [cytosol] + Ala-Leu [cytosol]
   Genes: EMIN_RS06290 or EMIN_RS06275 or EMIN_RS00680

22. cadminum transport out via antiport
   H+ [extracellular space] + K+ [extracellular space] + Cd2+ [cytosol] ⇌ H+ [cytosol] + K+ [cytosol] + Cd2+ [extracellular space]
   Genes: EMIN_RS04675

23. oligopeptide-transporting ATPase, EC 3.6.3.23
   H2O [cytosol] + ATP [cytosol] + gly-asp-L [extracellular space] → ADP [cytosol] + Phosphate [cytosol] + H+ [cytosol] + gly-asp-L [cytosol]
   Genes: EMIN_RS06290 or EMIN_RS06275 or EMIN_RS00680

24. Dipeptide transport via ABC system (gly-pro-L), EC 3.A.1.5.-
   H2O [cytosol] + ATP [cytosol] + gly-pro-L [extracellular space] → ADP [cytosol] + Phosphate [cytosol] + H+ [cytosol] + gly-pro-L [cytosol]
   Genes: EMIN_RS06290 or EMIN_RS06275 or EMIN_RS00680

25. sulfate transport in via proton symport, EC 2.A.53.-.-
   Sulfate [extracellular space] + H+ [extracellular space] ⇌ Sulfate [cytosol] + H+ [cytosol]
   Genes: EMIN_RS02080

26. Gly-Leu ABC transporters, EC 3.A.1.5.-
   H2O [cytosol] + ATP [cytosol] + Gly-Leu [extracellular space] → ADP [cytosol] + Phosphate [cytosol] + H+ [cytosol] + Gly-Leu [cytosol]
   Genes: EMIN_RS06290 or EMIN_RS06275 or EMIN_RS00680

27. O2 transport via diffusion
   O2 [extracellular space] ⇌ O2 [cytosol]

28. Dipeptide transport via ABC system (gly-glu)
   H2O [cytosol] + ATP [cytosol] + gly-glu-L [extracellular space] → ADP [cytosol] + Phosphate [cytosol] + H+ [cytosol] + gly-glu-L [cytosol]
   Genes: EMIN_RS06290 or EMIN_RS06275 or EMIN_RS00680

29. oligopeptide-transporting ATPase, EC 3.6.3.23, 3.A.1.5.-
   H2O [cytosol] + ATP [cytosol] + Ala-Gln [extracellular space] → ADP [cytosol] + Phosphate [cytosol] + H+ [cytosol] + Ala-Gln [cytosol]
   Genes: EMIN_RS06290 or EMIN_RS06275 or EMIN_RS00680

30. Dipeptide transport via ABC system (met-ala), EC 3.A.1.5.-
   H2O [cytosol] + ATP [cytosol] + met-L-ala-L [extracellular space] → ADP [cytosol] + Phosphate [cytosol] + H+ [cytosol] + met-L-ala-L [cytosol]
   Genes: EMIN_RS06290 or EMIN_RS06275 or EMIN_RS00680

31. Dipeptide transport via ABC system (gly-asn), EC 3.A.1.5.-
   H2O [cytosol] + ATP [cytosol] + gly-asn-L [extracellular space] → ADP [cytosol] + Phosphate [cytosol] + H+ [cytosol] + gly-asn-L [cytosol]
   Genes: EMIN_RS06290 or EMIN_RS06275 or EMIN_RS00680

32. Octadecanoate transport via proton symport
   H+ [extracellular space] + ocdca [extracellular space] ⇌ H+ [cytosol] + ocdca [cytosol]
   Genes: EMIN_RS04665 and EMIN_RS05115

33. oligopeptide-transporting ATPase, EC 3.6.3.23, 3.A.1.5.-
   H2O [cytosol] + ATP [cytosol] + Ala-His [extracellular space] → ADP [cytosol] + Phosphate [cytosol] + H+ [cytosol] + Ala-His [cytosol]
   Genes: EMIN_RS06290 or EMIN_RS06275 or EMIN_RS00680

34. CO2 transporter via diffusion
   CO2 [extracellular space] ⇌ CO2 [cytosol]

35. Ammonia transport via diffusion
   NH3 [extracellular space] → NH3 [cytosol]

36. Copper transport via ABC system
   H2O [cytosol] + ATP [cytosol] + Cu2+ [extracellular space] → ADP [cytosol] + Phosphate [cytosol] + Cu2+ [cytosol] + H+ [cytosol]
   Genes: EMIN_RS05810

37. Copper-transporting ATPase, EC 3.6.3.-, 3.6.3.4, 3.A.3.-.-
   H2O [cytosol] + ATP [cytosol] + Cu2+ [cytosol] → ADP [cytosol] + Phosphate [cytosol] + Cu2+ [extracellular space] + H+ [cytosol]
   Genes: EMIN_RS05810

38. Mg2+-importing ATPase, EC 3.6.3.2, 7.2.2.m
   H2O [cytosol] + ATP [cytosol] + Mg [extracellular space] → ADP [cytosol] + Phosphate [cytosol] + H+ [cytosol] + Mg [cytosol]

39. magnesium transport in/out via permease (no H+), EC 1.A.35.-.-
   Mg [cytosol] ⇌ Mg [extracellular space]
   Genes: EMIN_RS00100

Subsystem: Transport